Glutamate metabolism in Blautia nov ERR2230071
Subsystem of AGORA2 Blautia nov ERR2230071, a genome-scale metabolic model of Blautia nov ERR2230071, version 2.01. It holds 5 reactions and 10 genes.

1. glutamate racemase (GLUR), EC 5.1.1.3
   D-Glutamate ⇌ L-glutamate  (cytosol)
   Genes: ERR2230071.contigs.RAST.CDS.1452
   MetaNetX MNXR31606

2. Glutamine Synthetase (GLNS), EC 6.3.1.2
   ATP + L-glutamate + Ammonium → ADP + L-glutamine + H+ + phosphate  (cytosol)
   Genes: (ERR2230071.contigs.RAST.CDS.2262 or ERR2230071.contigs.RAST.CDS.455) or ERR2230071.contigs.RAST.CDS.236
   Rhea 16172; KEGG R00253; MetaNetX MNXR100024

3. glutaminase (GLUN), EC 1.4.1.13, 1.4.7.1, 3.5.1.2, 3.5.1.38, 4.3.3.6, 6.3.4.2, 6.3.5.2, 6.3.5.4, 6.3.5.5
   L-glutamine + H2O → L-glutamate + Ammonium  (cytosol)
   Genes: ERR2230071.contigs.RAST.CDS.3304
   Rhea 15892; KEGG R00256; MetaNetX MNXR100030

4. glutamate dehydrogenase (NADP) (GLUDy), EC 1.4.1.4
   L-glutamate + H2O + NADP+ ⇌ 2-Oxoglutarate + H+ + NADPH + Ammonium  (cytosol)
   Genes: ERR2230071.contigs.RAST.CDS.3948
   MetaNetX MNXR82980

5. L-Glutamate:NADP+ oxidoreductase (transaminating) (GLUOX), EC 1.4.1.13
   2 L-glutamate + NADP+ ⇌ 2-Oxoglutarate + L-glutamine + H+ + NADPH  (cytosol)
   Genes: (ERR2230071.contigs.RAST.CDS.1596 or ERR2230071.contigs.RAST.CDS.2270) and (ERR2230071.contigs.RAST.CDS.2269 or ERR2230071.contigs.RAST.CDS.2673)
   MetaNetX MNXR31609